heterolactic fermentation in Pseudomonas putida KT2440
Subsystem of RA9 (SystemsBioinformatics/pub-data), a genome-scale metabolic model of Pseudomonas putida KT2440. It holds 11 reactions and 17 genes.

1. phosphoglycerate kinase;3-phosphoglycerate kinase (PHOSGLYPHOS-RXN), EC 2.7.2.3
   ATP + 3-phospho-D-glycerate <-> ADP + 3-phospho-D-glyceroyl-phosphate  (system)
   Genes: PP_4963

2. glyceraldehyde-3-phosphate dehydrogenase;glyceraldehyde 3-phosphate dehydrogenase;NAD+-dependent glyceraldehyde-3-phosphate dehydrogenase;NAD-dependent glyceraldehyde-3-phosphate dehydrogenase (GAPOXNPHOSPHN-RXN), EC 1.2.1.12
   D-glyceraldehyde 3-phosphate + NAD+ + phosphate <-> 3-phospho-D-glyceroyl-phosphate + NADH + H+  (system)
   Genes: PP_1009 or PP_2149

3. phosphotransacetylase;phosphate acetyltransferase (PHOSACETYLTRANS-RXN), EC 2.3.1.8
   acetyl-CoA + phosphate <-> acetyl phosphate + CoA  (system)
   Genes: PP_0774

4. ribulose phosphate 3-epimerase;ribulose-phosphate 3-epimerase;pentose-5-phosphate 3-epimerase (RIBULP3EPIM-RXN), EC 5.1.3.1
   D-ribulose 5-phosphate <-> D-xylulose 5-phosphate  (system)
   Genes: PP_0415

5. enolase;phosphoglycerate enolase;phosphopyruvate hydratase (2PGADEHYDRAT-RXN), EC 4.2.1.11
   2-phospho-D-glycerate <-> phosphoenolpyruvate + H2O  (system)
   Genes: PP_1612

6. pyruvate kinase (PEPDEPHOS-RXN), EC 2.7.1.40
   ADP + phosphoenolpyruvate + H+ -> ATP + pyruvate  (system)
   Genes: PP_1362 or PP_4301

7. D-lactate dehydrogenase (DLACTDEHYDROGNAD-RXN), EC 1.1.1.28
   NADH + H+ + pyruvate -> (R)-lactate + NAD+  (system)
   Genes: PP_1649 or PP_3225

8. alpha-D-glucopyranose 6-kinase;ATP:D-glucose 6-phosphotransferase;glucokinase;hexokinase (GLUCOKIN-RXN), EC 2.7.1.1, 2.7.1.2
   ATP + D-Glucose -> ADP + D-glucose-6-phosphate + H+  (system)
   Genes: PP_1011

9. phosphoglucose isomerase;glucose-6-phosphate isomerase;Glucose-6-phosphate isomerase;glucose 6-phosphate isomerase;phosphohexose isomerase (PGLUCISOM-RXN), EC 5.3.1.9
   D-glucose-6-phosphate <-> beta-D-fructofuranose 6-phosphate  (system)
   Genes: PP_1808 or PP_4701

10. glucose-6-phosphate dehydrogenase;glucose-6-phosphate 1-dehydrogenase;NADP+-dependent glucose-6-phosphate dehydrogenase (GLU6PDEHYDROG-RXN), EC 1.1.1.49
   D-glucose-6-phosphate + NADP+ -> 6-phospho D-glucono-1,5-lactone + NADPH + H+  (system)
   Genes: PP_1022 or PP_4042 or PP_5351

11. alcohol dehydrogenase;ethanol dehydrogenase;NAD-dependent alcohol dehydrogenase;ethanol:NAD+ oxidoreductase (ALCOHOL-DEHYDROG-RXN), EC 1.1.1.1
   ethanol + NAD+ <-> acetaldehyde + NADH + H+  (system)
   Genes: PP_3839

Genes: PP_4963, PP_0774, PP_0415, PP_1808, PP_4701, PP_1612, PP_1011, PP_1022, PP_4042, PP_5351, PP_1362, PP_4301, PP_1009, PP_2149, PP_1649, PP_3225, PP_3839